One subsystem of KBase model GCF_001456215.1, a genome-scale metabolic model of Staphylococcus aureus: 12 reactions and 5 genes.
The model file names no subsystems; reactions are grouped by the subsystem or pathway that their identifiers have in BiGG, VMH, KEGG or MetaCyc, so a group may be only a fragment of its pathway.

- NAD + (S)-3-Hydroxyhexadecanoyl-CoA <=> NADH + H+ + 3-Oxopalmitoyl-CoA in the cytosol. (S)-3-Hydroxyhexadecanoyl-CoA:NAD+ oxidoreductase (EC 1.1.1.211, 1.1.1.35), encoded by NI36_RS01045 and NI36_RS11550.
- Acetyl-CoA + Myristoyl-CoA <=> CoA + 3-Oxopalmitoyl-CoA in the cytosol. myristoyl-CoA:acetylCoA C-myristoyltransferase (EC 2.3.1.155, 2.3.1.16), encoded by NI36_RS02865 and NI36_RS01680 and NI36_RS01040.
- Acetyl-CoA + Hexanoyl-CoA <=> CoA + 3-Oxooctanoyl-CoA in the cytosol. Hexanoyl-CoA:acetyl-CoA C-acyltransferase (EC 2.3.1.16), encoded by NI36_RS02865 and NI36_RS01680 and NI36_RS01040.
- NAD + (S)-Hydroxyoctanoyl-CoA <=> NADH + H+ + 3-Oxooctanoyl-CoA in the cytosol. (S)-Hydroxyoctanoyl-CoA:NAD+ oxidoreductase (EC 1.1.1.211, 1.1.1.35), encoded by NI36_RS01045 and NI36_RS11550.
- NAD + (S)-3-Hydroxytetradecanoyl-CoA <=> NADH + H+ + 3-Oxotetradecanoyl-CoA in the cytosol. (S)-3-Hydroxytetradecanoyl-CoA:NAD+ oxidoreductase (EC 1.1.1.211, 1.1.1.35), encoded by NI36_RS01045 and NI36_RS11550.
- Acetyl-CoA + Lauroyl-CoA <=> CoA + 3-Oxotetradecanoyl-CoA in the cytosol. Lauroyl-CoA:acetyl-CoA C-acyltransferase (EC 2.3.1.16), encoded by NI36_RS02865 and NI36_RS01680 and NI36_RS01040.
- NAD + (S)-Hydroxydecanoyl-CoA <=> NADH + H+ + 3-Oxodecanoyl-CoA in the cytosol. (S)-Hydroxydecanoyl-CoA:NAD+ oxidoreductase (EC 1.1.1.211, 1.1.1.35), encoded by NI36_RS01045 and NI36_RS11550.
- Acetyl-CoA + Octanoyl-CoA <=> CoA + 3-Oxodecanoyl-CoA in the cytosol. Octanoyl-CoA:acetyl-CoA C-acyltransferase (EC 2.3.1.16), encoded by NI36_RS02865 and NI36_RS01680 and NI36_RS01040.
- Acetyl-CoA + Decanoyl-CoA <=> CoA + 3-Oxododecanoyl-CoA in the cytosol. Decanoyl-CoA:acetyl-CoA C-acyltransferase (EC 2.3.1.16), encoded by NI36_RS02865 and NI36_RS01680 and NI36_RS01040.
- NAD + (S)-3-Hydroxydodecanoyl-CoA <=> NADH + H+ + 3-Oxododecanoyl-CoA in the cytosol. (S)-3-Hydroxydodecanoyl-CoA:NAD+ oxidoreductase (EC 1.1.1.211, 1.1.1.35), encoded by NI36_RS01045 and NI36_RS11550.
- NAD + (S)-Hydroxyhexanoyl-CoA <=> NADH + H+ + 3-Oxohexanoyl-CoA in the cytosol. (S)-Hydroxyhexanoyl-CoA:NAD+ oxidoreductase (EC 1.1.1.211, 1.1.1.35), encoded by NI36_RS01045 and NI36_RS11550.
- Acetyl-CoA + Butyryl-CoA <=> CoA + 3-Oxohexanoyl-CoA in the cytosol. butanoyl-CoA:acetyl-CoA C-butanoyltransferase (EC 2.3.1.16, 2.3.1.9), encoded by (NI36_RS02865 and NI36_RS01680 and NI36_RS01040) or (NI36_RS02865 and NI36_RS01680).

Subsystem: Fatty acid elongation